Exchange and demand reactions in Bifidobacterium longum NCC2705
Subsystem of Bifidobacterium_longum_NCC2705_SEED_model (yw595/SEED), a genome-scale metabolic model of Bifidobacterium longum NCC2705. It holds 70 reactions.

Boundary reactions, extracellular, both ways: BIOT; Riboflavin; L-Methionine S-oxide; Urea; Thiamin; Na+_Na; met-L-ala-L; Sorbitol; L-Isoleucine; L-Tyrosine; HYXN; L-Phenylalanine; Maltose; Ca2+; H2O; ala-L-glu-L; D-Glucose; gly-asp-L; Gly-Cys; GLUM; gly-pro-L; L-Methionine; Sulfate; D-Fructose; Gly-Phe; Sucrose; L-Valine; Phosphate; Gly-Tyr; Glycerol; L-Tryptophan; XAN; Dulcose; D-Methionine; Fe2+; Mn2+; Gly-Met; Mg_Mg; D-Mannose; ala-L-Thr-L; ocdca; D-Mannitol; H+; Zn2+; Gly-Leu; Co2+; Gly-Gln; L-Leucine; L-Proline; Ala-Leu; O2; Cu2+; Cd2+; CO2; L-alanylglycine; K+; L-methionine R-oxide; Ala-His; ala-L-asp-L; Cl-; gly-glu-L; TRHL; gly-asn-L; N-Acetyl-D-glucosamine; L-Arabinose; fe3; N-Acetyl-D-mannosamine; Cys-Gly; Ala-Gln.

Boundary reactions, cytosol, both ways: Biomass.